Nicotinate and nicotinamide metabolism in Saccharomyces cerevisiae S288C
Subsystem of Model Exported from COBRA Toolbox (hongzhonglu/yeast_GEM_multi_omics_analysis), a genome-scale metabolic model of Saccharomyces cerevisiae S288C. It holds 6 reactions and 8 genes.

reaction | equation | compartment | EC | gene rule | PMID
NAD diphosphatase | H2O + NAD -> AMP + 2 H+ + NMN | cytoplasm | - | NPY1 [YGL067W] | -
NADH kinase | ATP + NADH -> ADP + H+ + NADPH | cytoplasm | - | YEF1 [YEL041W] or UTR1 [YJR049C] | -
nicotinamide-nucleotide adenylyltransferase | ATP + H+ + NMN -> diphosphate + NAD | cytoplasm | - | POF1 [YCL047C] or NMA1 [YLR328W] | -
nicotinate-nucleotide diphosphorylase (carboxylating) | 2 H+ + PRPP + quinolinate -> carbon dioxide + diphosphate + nicotinic acid D-ribonucleotide | cytoplasm | - | BNA6 [YFR047C] | -
nicotinate-nucleotide adenylyltransferase | ATP + H+ + nicotinic acid D-ribonucleotide -> deamido-NAD(+) + diphosphate | cytoplasm | - | NMA2 [YGR010W] or NMA1 [YLR328W] | -
NAD synthase | ATP + deamido-NAD(+) + H2O + L-glutamine -> AMP + diphosphate + H+ + L-glutamate + NAD | cytoplasm | - | QNS1 [YHR074W] | -

Genes: NPY1, QNS1, YEF1, UTR1, POF1, NMA1, NMA2, BNA6